One subsystem of Path2Models BMID000000140826, a genome-scale metabolic model of Halothiobacillus neapolitanus (strain ATCC 23641 / c2): 20 reactions and 18 genes.
The model assigns no subsystems; reactions are grouped by the KEGG pathway of their KEGG reaction, so a group may be only a fragment of its pathway. Arrows are two-way because the pipeline did not curate directions.

- H(+) + hydrogen peroxide + Iminoaspartate <-> dioxygen + L-aspartate(1-) in the intracellular. L-aspartate:oxygen oxidoreductase (EC 1.4.3.16), encoded by Hneap_0700 or MetaCyc_GIVV_725_MONOMER. KEGG R00481.
- H(+) + H(+) + Iminoaspartate + NADPH <-> L-aspartate(1-) + NADP(+) in the intracellular. L-aspartate:NADP+ oxidoreductase (deaminating) (EC 1.4.1.21), encoded by Hneap_0700. KEGG R07407.
- H(+) + H(+) + NADH(2-) + Iminoaspartate <-> L-aspartate(1-) + NAD(+) in the intracellular. L-aspartate:NAD+ oxidoreductase (deaminating) (EC 1.4.1.21), encoded by Hneap_0700. KEGG R07410.
- H2O + ATP + deamido-NAD(2-) + L-glutamine zwitterion <-> H(+) + diphosphate(3-) + AMP + NAD(+) + L-glutamate in the intracellular. Deamido-NAD+:L-glutamine amido-ligase (AMP-forming) (EC 6.3.1.5, 6.3.5.1), encoded by Hneap_1990 or MetaCyc_GIVV_2037_MONOMER. KEGG R00257.
- H(+) + ATP + beta-nicotinamide D-ribonucleotide <-> diphosphate(3-) + NAD(+) in the intracellular. ATP:nicotinamide-nucleotide adenylyltransferase (EC 2.7.7.1, 2.7.7.18), encoded by Hneap_1740. KEGG R00137.
- H(+) + NADP(+) + ADP <-> ATP + NAD(+) in the intracellular. ATP:NAD+ 2'-phosphotransferase (EC 2.7.1.23), encoded by Hneap_1474 or Hneap_0048 or MetaCyc_GIVV_1519_MONOMER. KEGG R00104.
- NADPH + NAD(+) <-> NADH(2-) + NADP(+) in the intracellular. NADPH:NAD+ oxidoreductase (EC 1.6.1.1, 1.6.1.2), encoded by Hneap_0048 or Hneap_1474. KEGG R00112.
- H2O + NADP(+) <-> NAD(+) + phosphate in the intracellular. NADP+ 2'-phosphohydrolase (EC 3.1.3.-), no gene assigned. KEGG R00118.
- H(+) + diphosphate(3-) + AMP + NAD(+) <-> NH4(+) + ATP + deamido-NAD(2-) in the intracellular. deamido-NAD+:ammonia ligase (AMP-forming) (EC 6.3.1.5, 6.3.5.1), encoded by Hneap_1990 or MetaCyc_GIVV_2037_MONOMER. KEGG R00189.
- H(+) + nicotinate beta-D-ribonucleotide + ATP <-> diphosphate(3-) + deamido-NAD(2-) in the intracellular. ATP:nicotinamide-nucleotide adenylyltransferase (EC 2.7.7.1, 2.7.7.18), encoded by Hneap_1740 or MetaCyc_GIVV_1786_MONOMER. KEGG R03005.
- 2 H(+) + 5-phosphoribosyl diphosphate + quinolinate(2-) <-> diphosphate(3-) + CO(2) + nicotinate beta-D-ribonucleotide in the intracellular. Nicotinate-nucleotide:pyrophosphate phosphoribosyltransferase (carboxylating) (EC 2.4.2.19), encoded by Hneap_2251 or MetaCyc_GIVV_2303_MONOMER. KEGG R03348.
- nicotinate beta-D-ribonucleotide + H2O <-> beta-D-ribosylnicotinate + phosphate in the intracellular. Nicotinate D-ribonucleotide phosphohydrolase (EC 3.1.3.5), encoded by Hneap_0049 or Hneap_0546. KEGG R03346.
- H(+) + nicotinate + 5-phosphoribosyl diphosphate <-> diphosphate(3-) + nicotinate beta-D-ribonucleotide in the intracellular. Nicotinate D-ribonucleotide:diphosphate phosphoribosyltransferase (EC 2.4.2.11), no gene assigned. KEGG R01724.
- H2O + beta-nicotinamide D-ribonucleotide <-> NH4(+) + nicotinate beta-D-ribonucleotide in the intracellular. Nicotinamide-D-ribonucleotide amidohydrolase (EC 3.5.1.42), encoded by MetaCyc_GIVV_1750_MONOMER. KEGG R02322.
- H2O + nicotinamide <-> NH4(+) + nicotinate in the intracellular. Nicotinamide amidohydrolase (EC 3.5.1.19), encoded by MetaCyc_GIVV_891_MONOMER. KEGG R01268.
- H2O + NAD(+) <-> H(+) + nicotinamide + ADP-D-ribose in the intracellular. NAD nucleosidase, mitochondrial (EC 3.2.2.5, 3.2.2.6, 3.5.1.-), no gene assigned. KEGG R00102.
- H2O + beta-nicotinamide D-ribonucleotide <-> H(+) + nicotinamide + D-ribose 5-phosphate in the intracellular. Nicotinamide D-ribonucleotide phosphoribohydrolase (EC 3.2.2.14), no gene assigned. KEGG R01270.
- H2O + NAD(+) <-> 2 H(+) + AMP + beta-nicotinamide D-ribonucleotide in the intracellular. NAD+ phosphohydrolase (EC 3.6.1.22, 3.6.1.9, 6.5.1.2), no gene assigned. KEGG R00103.
- H2O + beta-nicotinamide D-ribonucleotide <-> beta-nicotinamide D-riboside + phosphate in the intracellular. Nicotinamide ribonucleotide phosphohydrolase (EC 3.1.3.5), encoded by Hneap_0049 or Hneap_0546 or MetaCyc_GIVV_49_MONOMER. KEGG R02323.
- Iminoaspartate + glycerone phosphate <-> 2 H2O + quinolinate(2-) + phosphate in the intracellular. glycerone phosphate:iminosuccinate alkyltransferase (cyclizing) (EC 2.5.1.72), encoded by Hneap_0476 or MetaCyc_GIVV_488_MONOMER. KEGG R04292.

Genes: Hneap_0700, MetaCyc_GIVV_725_MONOMER, Hneap_0476, MetaCyc_GIVV_488_MONOMER, Hneap_2251, MetaCyc_GIVV_2303_MONOMER, Hneap_0049, Hneap_0546, Hneap_1740, MetaCyc_GIVV_1786_MONOMER, Hneap_1990, MetaCyc_GIVV_2037_MONOMER, MetaCyc_GIVV_49_MONOMER, Hneap_1474, Hneap_0048, MetaCyc_GIVV_1519_MONOMER, MetaCyc_GIVV_891_MONOMER, MetaCyc_GIVV_1750_MONOMER

Subsystem: Nicotinate and nicotinamide metabolism